One subsystem of Dias2019 - GSM model of S. pneumoniae R6 (bgoli/cbmpy-web-curator), a genome-scale metabolic model of an organism or community that the file does not name: 17 reactions and 19 genes.

- AMP + Phosphoenolpyruvate + Orthophosphate -> H2O + Pyruvate + ATP in the cytoplasmic. AMP+Phosphoenolpyruvate+Orthophosphate=>ATP+Pyruvate+H2O (EC 2.7.9.2), encoded by spr0704.
- Thiamin diphosphate + Pyruvate -> 2-(alpha-Hydroxyethyl)thiamine diphosphate + CO2 in the cytoplasmic. Pyruvate+Thiamindiphosphate=>2-(alpha-Hydroxyethyl)thiaminediphosphate+CO2 (EC 1.2.4.1, 2.2.1.6, 4.1.1.1), encoded by ilvH or ilvB.
- 2-(alpha-Hydroxyethyl)thiamine diphosphate + Enzyme N6-(lipoyl)lysine -> Thiamin diphosphate + [Dihydrolipoyllysine-residue acetyltransferase] S-acetyldihydrolipoyllysine in the cytoplasmic. 2-(alpha-Hydroxyethyl)thiaminediphosphate+EnzymeN6-(lipoyl)lysine=>[Dihydrolipoyllysine-residueacetyltransferase]S-acetyldihydrolipoyllysine+Thiamindiphosphate (EC 1.2.4.1), no gene assigned.
- Enzyme N6-(dihydrolipoyl)lysine + Acetyl-CoA <-> CoA + [Dihydrolipoyllysine-residue acetyltransferase] S-acetyldihydrolipoyllysine in the cytoplasmic. Acetyl-CoA+EnzymeN6-(dihydrolipoyl)lysine<=>CoA+[Dihydrolipoyllysine-residueacetyltransferase]S-acetyldihydrolipoyllysine (EC 2.3.1.12), encoded by acoC.
- Oxygen + Pyruvate + Orthophosphate -> Acetyl phosphate + Hydrogen peroxide + CO2 in the cytoplasmic. Pyruvate+Orthophosphate+Oxygen=>Acetylphosphate+Hydrogenperoxide+CO2 (EC 1.2.3.3), encoded by spxB.
- ATP + Acetate <-> Acetyl phosphate + ADP in the cytoplasmic. ATP+Acetate<=>ADP+Acetylphosphate (EC 2.7.2.1), encoded by ackA.
- H2O + Acetyl phosphate -> Orthophosphate + Acetate in the cytoplasmic. Acetylphosphate+H2O=>Acetate+Orthophosphate (EC 3.6.1.7), encoded by acyP.
- CoA + Acetyl phosphate <-> Acetyl-CoA + Orthophosphate in the cytoplasmic. CoA+Acetylphosphate<=>Acetyl-CoA+Orthophosphate (EC 2.3.1.8), encoded by pta.
- CoA + Acetaldehyde + NAD+ <-> NADH + H+ + Acetyl-CoA in the cytoplasmic. Acetaldehyde+CoA+NAD+<=>Acetyl-CoA+NADH+H+ (EC 1.2.1.10), encoded by adhE.
- 2 Acetyl-CoA -> CoA + Acetoacetyl-CoA in the cytoplasmic. 2Acetyl-CoA=>CoA+Acetoacetyl-CoA (EC 2.3.1.9), no gene assigned.
- H+ + Acetyl-CoA + ATP + HCO3- -> Orthophosphate + ADP + Malonyl-CoA in the cytoplasmic. ATP+Acetyl-CoA+HCO3-+H+=>ADP+Orthophosphate+Malonyl-CoA (EC 6.4.1.2), encoded by accD and accA and spr0388.
- CoA + Pyruvate -> Formate + Acetyl-CoA in the cytoplasmic. CoA+Pyruvate=>Acetyl-CoA+Formate (EC 2.3.1.54), encoded by pflF or pfl.
- NADH + H+ + Pyruvate -> (S)-Lactate + NAD+ in the cytoplasmic. Pyruvate+NADH+H+=>(S)-Lactate+NAD+ (EC 1.1.1.27), encoded by ldh.
- Oxygen + (S)-Lactate -> Pyruvate + Hydrogen peroxide in the cytoplasmic. (S)-lactate+oxygen=>pyruvate+hydrogenperoxide (EC 1.13.12.4), encoded by lctO.
- H2O + Phosphoenolpyruvate + CO2 -> Oxaloacetate + Orthophosphate in the cytoplasmic. H2O+Phosphoenolpyruvate+CO2=>Orthophosphate+Oxaloacetate (EC 4.1.1.31), encoded by ppc.
- Phosphoenolpyruvate + ADP -> Pyruvate + ATP in the cytoplasmic. ADP+Phosphoenolpyruvate=>ATP+Pyruvate (EC 2.7.1.40), encoded by pykF.
- Enzyme N6-(dihydrolipoyl)lysine + NAD+ <-> NADH + H+ + Enzyme N6-(lipoyl)lysine in the cytoplasmic. EnzymeN6-(dihydrolipoyl)lysine+NAD+<=>EnzymeN6-(lipoyl)lysine+NADH+H+ (EC 1.8.1.4), encoded by acoL.

Subsystem: Pyruvate metabolism